A KEGG organism pathway
Organism: Methanosphaerula palustris (Prokaryotes > Archaea > Methanobacteriota > Methanosphaerula)
Genes are placed on KEGG's reference pathway by orthology. The organism may not use every step.

Reaction sequence 1
1. 2-Oxoglutarate + Acetyl-CoA => (R)-2-Hydroxybutane-1,2,4-tricarboxylate. Acetyl-CoA + H2O + 2-Oxoglutarate <=> (R)-2-Hydroxybutane-1,2,4-tricarboxylate + CoA (R00271, EC 2.3.3.14). Catalysed by methanogen homocitrate synthase: Mpal_2142.
2. (R)-2-Hydroxybutane-1,2,4-tricarboxylate => (Z)-But-1-ene-1,2,4-tricarboxylate. (R)-2-Hydroxybutane-1,2,4-tricarboxylate <=> (Z)-But-1-ene-1,2,4-tricarboxylate + H2O (R03444, EC 4.2.1.114). Catalysed by methanogen homoaconitase large subunit: Mpal_2143; methanogen homoaconitase small subunit: Mpal_2144.
3. (Z)-But-1-ene-1,2,4-tricarboxylate => Homoisocitrate. Homoisocitrate <=> (Z)-But-1-ene-1,2,4-tricarboxylate + H2O (R04371, EC 4.2.1.114). Catalysed by methanogen homoaconitase large subunit: Mpal_2143; methanogen homoaconitase small subunit: Mpal_2144.
  Alternative to steps 2-3: (R)-2-Hydroxybutane-1,2,4-tricarboxylate <=> Homoisocitrate (R09720, EC 4.2.1.114). Catalysed by methanogen homoaconitase large subunit: Mpal_2143; methanogen homoaconitase small subunit: Mpal_2144.
4. Homoisocitrate => 2-Oxoadipate. Homoisocitrate + NAD+ <=> 2-Oxoadipate + CO2 + NADH + H+ (R01934, EC 1.1.1.87). Catalysed by methanogen homoisocitrate dehydrogenase: Mpal_2146.
5. 2-Oxoadipate + Acetyl-CoA => (R)-(Homo)2-citrate. 2-Oxoadipate + Acetyl-CoA + H2O <=> (R)-(Homo)2-citrate + CoA (R08331, EC 2.3.3.-). Catalysed by methanogen homocitrate synthase: Mpal_2142.
6. (R)-(Homo)2-citrate => cis-(Homo)2-aconitate. (R)-(Homo)2-citrate <=> cis-(Homo)2-aconitate + H2O (R10392, EC 4.2.1.114). Catalysed by methanogen homoaconitase large subunit: Mpal_2143; methanogen homoaconitase small subunit: Mpal_2144.
7. cis-(Homo)2-aconitate => (-)-threo-Iso(homo)2-citrate. cis-(Homo)2-aconitate + H2O <=> (-)-threo-Iso(homo)2-citrate (R10393, EC 4.2.1.114). Catalysed by methanogen homoaconitase large subunit: Mpal_2143; methanogen homoaconitase small subunit: Mpal_2144.
  Alternative to steps 6-7: (R)-(Homo)2-citrate <=> (-)-threo-Iso(homo)2-citrate (R10391, EC 4.2.1.114). Catalysed by methanogen homoaconitase large subunit: Mpal_2143; methanogen homoaconitase small subunit: Mpal_2144.
8. (-)-threo-Iso(homo)2-citrate => 2-Oxopimelate. (-)-threo-Iso(homo)2-citrate + NAD+ <=> 2-Oxopimelate + CO2 + NADH + H+ (R08214, EC 1.1.1.-). Catalysed by methanogen homoisocitrate dehydrogenase: Mpal_2146.
9. 2-Oxopimelate + Acetyl-CoA => (R)-(Homo)3-citrate. 2-Oxopimelate + Acetyl-CoA + H2O <=> (R)-(Homo)3-citrate + CoA (R08332, EC 2.3.3.-). Catalysed by methanogen homocitrate synthase: Mpal_2142.
10. (R)-(Homo)3-citrate => cis-(Homo)3-aconitate. (R)-(Homo)3-citrate <=> cis-(Homo)3-aconitate + H2O (R10395, EC 4.2.1.114). Catalysed by methanogen homoaconitase large subunit: Mpal_2143; methanogen homoaconitase small subunit: Mpal_2144.
11. cis-(Homo)3-aconitate => (-)-threo-Iso(homo)3-citrate. cis-(Homo)3-aconitate + H2O <=> (-)-threo-Iso(homo)3-citrate (R10396, EC 4.2.1.114). Catalysed by methanogen homoaconitase large subunit: Mpal_2143; methanogen homoaconitase small subunit: Mpal_2144.
  Alternative to steps 10-11: (R)-(Homo)3-citrate <=> (-)-threo-Iso(homo)3-citrate (R10394, EC 4.2.1.114). Catalysed by methanogen homoaconitase large subunit: Mpal_2143; methanogen homoaconitase small subunit: Mpal_2144.
12. (-)-threo-Iso(homo)3-citrate => 2-Oxosuberate. (-)-threo-Iso(homo)3-citrate + NAD+ <=> 2-Oxosuberate + CO2 + NADH + H+ (R08215, EC 1.1.1.-). Catalysed by methanogen homoisocitrate dehydrogenase: Mpal_2146.

Reaction sequence 2
1. L-Glutamine => Carbamoyl phosphate. 2 ATP + L-Glutamine + HCO3- + H2O <=> 2 ADP + Orthophosphate + L-Glutamate + Carbamoyl phosphate (R00575, EC 6.3.5.5). Catalysed by carbamoyl-phosphate synthase large subunit: Mpal_0836, Mpal_2319; carbamoyl-phosphate synthase small subunit: Mpal_2318.
2. Carbamoyl phosphate => N-Carbamoyl-L-aspartate. Carbamoyl phosphate + L-Aspartate <=> Orthophosphate + N-Carbamoyl-L-aspartate (R01397, EC 2.1.3.2). Catalysed by aspartate carbamoyltransferase catalytic subunit: Mpal_2536; aspartate carbamoyltransferase regulatory subunit: Mpal_2537.
3. N-Carbamoyl-L-aspartate => (S)-Dihydroorotate. (S)-Dihydroorotate + H2O <=> N-Carbamoyl-L-aspartate (R01993, EC 3.5.2.3). Catalysed by dihydroorotase: Mpal_1734.
4. (S)-Dihydroorotate => Orotate. (S)-Dihydroorotate + NAD+ <=> Orotate + H+ + NADH (R01869, EC 1.3.1.14). Catalysed by dihydroorotate dehydrogenase electron transfer subunit: Mpal_1743; dihydroorotate dehydrogenase (NAD+) catalytic subunit: Mpal_1742.
5. Orotate + 5-Phospho-alpha-D-ribose 1-diphosphate => Orotidine 5'-phosphate. Orotidine 5'-phosphate + Diphosphate <=> Orotate + 5-Phospho-alpha-D-ribose 1-diphosphate (R01870, EC 2.4.2.10). Catalysed by orotate phosphoribosyltransferase: Mpal_2360.
6. Orotidine 5'-phosphate => UMP. Orotidine 5'-phosphate <=> UMP + CO2 (R00965, EC 4.1.1.23). Catalysed by orotidine-5'-phosphate decarboxylase: Mpal_0028.

Reaction sequence 3
1. 5-Amino-6-(1-D-ribitylamino)uracil => 5-Amino-5-(4-hydroxybenzyl)-6-(D-ribitylimino)-5,6-dihydrouracil. 5-Amino-6-(1-D-ribitylamino)uracil + L-Tyrosine + S-Adenosyl-L-methionine <=> 5-Amino-5-(4-hydroxybenzyl)-6-(D-ribitylimino)-5,6-dihydrouracil + Iminoglycine + L-Methionine + 5'-Deoxyadenosine (R12161, EC 2.5.1.147). Catalysed by 5-amino-6-(D-ribitylamino)uracil---L-tyrosine 4-hydroxyphenyl transferase: Mpal_0050, Mpal_0411.
2. 5-Amino-5-(4-hydroxybenzyl)-6-(D-ribitylimino)-5,6-dihydrouracil => 7,8-Didemethyl-8-hydroxy-5-deazariboflavin. 5-Amino-5-(4-hydroxybenzyl)-6-(D-ribitylimino)-5,6-dihydrouracil + S-Adenosyl-L-methionine <=> 7,8-Didemethyl-8-hydroxy-5-deazariboflavin + Ammonia + L-Methionine + 5'-Deoxyadenosine (R12162, EC 4.3.1.32). Catalysed by 7,8-didemethyl-8-hydroxy-5-deazariboflavin synthase: Mpal_0976.
3. New starting compound: (2S)-2-Phospholactate => (2S)-Lactyl-2-diphospho-5'-guanosine. (2S)-2-Phospholactate + GTP <=> (2S)-Lactyl-2-diphospho-5'-guanosine + Diphosphate (R09397, EC 2.7.7.68). Catalysed by 2-phospho-L-lactate/phosphoenolpyruvate guanylyltransferase: Mpal_0429.
4. (2S)-Lactyl-2-diphospho-5'-guanosine + 7,8-Didemethyl-8-hydroxy-5-deazariboflavin => Coenzyme F420-0. 7,8-Didemethyl-8-hydroxy-5-deazariboflavin + (2S)-Lactyl-2-diphospho-5'-guanosine <=> Coenzyme F420-0 + GMP (R09398, EC 2.7.8.28). Catalysed by LPPG:FO 2-phospho-L-lactate transferase: Mpal_2578.
5. Coenzyme F420-0 => Coenzyme F420-1. Coenzyme F420-0 + GTP + L-Glutamate <=> Coenzyme F420-1 + GDP + Orthophosphate (R09399, EC 6.3.2.31). Catalysed by coenzyme F420-0:L-glutamate ligase / coenzyme F420-1:gamma-L-glutamate ligase: Mpal_0783.
6. Coenzyme F420-1 => Coenzyme F420. Coenzyme F420-1 + GTP + L-Glutamate <=> Coenzyme F420 + GDP + Orthophosphate (R09400, EC 6.3.2.34). Catalysed by coenzyme F420-0:L-glutamate ligase / coenzyme F420-1:gamma-L-glutamate ligase: Mpal_0783.

Reaction sequence 4
1. UMP <=> UDP. ATP + UMP <=> ADP + UDP (R00158, EC 2.7.4.22). Catalysed by uridylate kinase: Mpal_1964.
2. UDP <=> UTP. ATP + UDP <=> ADP + UTP (R00156, EC 2.7.4.6). Catalysed by nucleoside-diphosphate kinase: Mpal_0526.
3. UTP => CTP. ATP + UTP + Ammonia <=> ADP + Orthophosphate + CTP (R00571, EC 6.3.4.2). Catalysed by CTP synthase: Mpal_0070. Alternatively: ATP + UTP + L-Glutamine + H2O <=> ADP + Orthophosphate + CTP + L-Glutamate (R00573, EC 6.3.4.2). Catalysed by CTP synthase: Mpal_0070.
4. CTP <=> CDP. ATP + CDP <=> ADP + CTP (R00570, EC 2.7.4.6). Catalysed by nucleoside-diphosphate kinase: Mpal_0526.

Reaction sequence 5
1. GTP => (8S)-3',8-Cyclo-7,8-dihydroguanosine 5'-triphosphate. GTP + S-Adenosyl-L-methionine + Reduced acceptor <=> (8S)-3',8-Cyclo-7,8-dihydroguanosine 5'-triphosphate + 5'-Deoxyadenosine + L-Methionine + Acceptor (R09394, EC 4.1.99.22). Catalysed by GTP 3',8-cyclase: Mpal_0790.
2. (8S)-3',8-Cyclo-7,8-dihydroguanosine 5'-triphosphate => Precursor Z. (8S)-3',8-Cyclo-7,8-dihydroguanosine 5'-triphosphate + H2O <=> Precursor Z + Diphosphate (R11372, EC 4.6.1.17). Catalysed by cyclic pyranopterin monophosphate synthase: Mpal_2530.
3. Precursor Z => Molybdopterin. Precursor Z + 2 Thiocarboxy-[sulfur-carrier protein] <=> Molybdopterin + 2 Sulfur-carrier protein (R09395, EC 2.8.1.12). Catalysed by molybdopterin synthase catalytic subunit: Mpal_1316.
4. Molybdopterin => Adenylated molybdopterin. ATP + Molybdopterin <=> Diphosphate + Adenylated molybdopterin (R09726, EC 2.7.7.75). Catalysed by molybdopterin adenylyltransferase: Mpal_2796.
5. Adenylated molybdopterin => Molybdoenzyme molybdenum cofactor. Adenylated molybdopterin + Molybdate <=> Molybdoenzyme molybdenum cofactor + AMP + H2O (R09735, EC 2.10.1.1). Catalysed by molybdopterin molybdotransferase: Mpal_0154, Mpal_0155, Mpal_0205, Mpal_2506.

Reaction sequence 6
1. IMP => N6-(1,2-Dicarboxyethyl)-AMP. GTP + IMP + L-Aspartate <=> GDP + Orthophosphate + N6-(1,2-Dicarboxyethyl)-AMP (R01135, EC 6.3.4.4). Catalysed by adenylosuccinate synthase: Mpal_2232.
2. N6-(1,2-Dicarboxyethyl)-AMP => AMP. N6-(1,2-Dicarboxyethyl)-AMP <=> Fumarate + AMP (R01083, EC 4.3.2.2). Catalysed by adenylosuccinate lyase: Mpal_1701.
3. AMP => ADP. ATP + AMP <=> 2 ADP (R00127, EC 2.7.4.3). Catalysed by adenylate kinase: Mpal_0466; adenylate kinase: Mpal_0066.
4. ADP => ATP. ATP + NDP <=> ADP + Nucleoside triphosphate (R00331, EC 2.7.4.6). Catalysed by nucleoside-diphosphate kinase: Mpal_0526.

Reaction sequence 7
1. Siroheme => 12,18-Didecarboxysiroheme. Siroheme <=> 12,18-Didecarboxysiroheme + 2 CO2 (R12000, EC 4.1.1.111). Catalysed by siroheme decarboxylase: Mpal_2627, Mpal_2628.
2. 12,18-Didecarboxysiroheme <=> Fe-coproporphyrin III (R12001). Catalysed by Fe-coproporphyrin III synthase: Mpal_2629.
3. Fe-coproporphyrin III => Heme. Fe-coproporphyrin III + 2 S-Adenosyl-L-methionine <=> Heme + 2 CO2 + 2 5'-Deoxyadenosine + 2 L-Methionine (R12002, EC 1.3.98.6). Catalysed by AdoMet-dependent heme synthase: Mpal_2626.

Reaction sequence 8 (genes listed for only part of it)
1. Uroporphyrinogen III => Precorrin 2. 2 S-Adenosyl-L-methionine + Uroporphyrinogen III <=> 2 S-Adenosyl-L-homocysteine + Precorrin 2 (R03194, EC 2.1.1.107). Catalysed by uroporphyrin-III C-methyltransferase: Mpal_1724.
2. Precorrin 2 => Sirohydrochlorin. Precorrin 2 + NAD+ <=> Sirohydrochlorin + NADH + H+ (R03947, EC 1.3.1.76). Catalysed by precorrin-2 dehydrogenase: Mpal_1729.
3. Sirohydrochlorin => Cobalt-sirohydrochlorin. Sirohydrochlorin + Cobalt ion <=> Cobalt-sirohydrochlorin + 2 H+ (R05807, EC 4.99.1.3). Catalysed by sirohydrochlorin cobalto/nickelchelatase: Mpal_0681.
4. Cobalt-sirohydrochlorin => Cobalt-factor III. Cobalt-sirohydrochlorin + S-Adenosyl-L-methionine <=> Cobalt-factor III + S-Adenosyl-L-homocysteine (R05808, EC 2.1.1.151). Catalysed by precorrin-2/cobalt-factor-2 C20-methyltransferase: Mpal_1722.
5. Cobalt-factor III => Cobalt-precorrin 4. S-Adenosyl-L-methionine + Cobalt-factor III + Reduced acceptor <=> S-Adenosyl-L-homocysteine + Cobalt-precorrin 4 + Acceptor (R11580, EC 2.1.1.272). Catalysed by precorrin-3B C17-methyltransferase / cobalt-factor III methyltransferase: Mpal_1719.
6. Cobalt-precorrin 4 => Cobalt-precorrin 5A. Cobalt-precorrin 4 + S-Adenosyl-L-methionine <=> Cobalt-precorrin 5A + S-Adenosyl-L-homocysteine (R05810, EC 2.1.1.271). Catalysed by precorrin-4/cobalt-precorrin-4 C11-methyltransferase: Mpal_1721.
7. Cobalt-precorrin 5A => Cobalt-precorrin 5B. Cobalt-precorrin 5A + H2O <=> Cobalt-precorrin 5B + Acetaldehyde (R07772, EC 3.7.1.12). Catalysed by cobalt-precorrin 5A hydrolase: Mpal_1720.
8. Cobalt-precorrin 5B => Cobalt-precorrin 6. Cobalt-precorrin 5B + S-Adenosyl-L-methionine <=> Cobalt-precorrin 6 + S-Adenosyl-L-homocysteine (R07773, EC 2.1.1.195). Catalysed by cobalt-precorrin-5B (C1)-methyltransferase: Mpal_1717.
9. Cobalt-precorrin 6 => Cobalt-dihydro-precorrin 6. Reaction R05812. No gene is listed for this step.
10. Cobalt-dihydro-precorrin 6 => Cobalt-precorrin 7. Cobalt-dihydro-precorrin 6 + S-Adenosyl-L-methionine <=> Cobalt-precorrin 7 + S-Adenosyl-L-homocysteine + CO2 (R07774, EC 2.1.1.196). Catalysed by cobalt-precorrin-6B (C15)-methyltransferase: Mpal_1723.
11. Cobalt-precorrin 7 => Cobalt-precorrin 8. Cobalt-precorrin 7 + S-Adenosyl-L-methionine <=> Cobalt-precorrin 8 + S-Adenosyl-L-homocysteine (R07775, EC 2.1.1.289). Catalysed by cobalt-precorrin-7 (C5)-methyltransferase: Mpal_1716.
12. Cobalt-precorrin 8 <=> Cobyrinate (R05814, EC 5.4.99.60). Catalysed by precorrin-8X/cobalt-precorrin-8 methylmutase: Mpal_1718.
13. Cobyrinate => Cob(II)yrinate a,c diamide. Cobyrinate + 2 L-Glutamine + 2 ATP + 2 H2O <=> Cob(II)yrinate a,c diamide + 2 L-Glutamate + 2 ADP + 2 Orthophosphate (R05815, EC 6.3.5.11). Catalysed by cobyrinic acid a,c-diamide synthase: Mpal_0741.

Reaction sequence 9 (genes listed for only part of it)
1. L-Glutamate => L-Glutamyl-tRNA(Glu). tRNA(Glu) + L-Glutamate + ATP <=> L-Glutamyl-tRNA(Glu) + Diphosphate + AMP (R05578, EC 6.1.1.17). Catalysed by glutamyl-tRNA synthetase: Mpal_2371.
2. L-Glutamyl-tRNA(Glu) => (S)-4-Amino-5-oxopentanoate. L-Glutamyl-tRNA(Glu) + NADPH + H+ <=> (S)-4-Amino-5-oxopentanoate + tRNA(Glu) + NADP+ (R04109, EC 1.2.1.70). Catalysed by glutamyl-tRNA reductase: Mpal_1728.
3. (S)-4-Amino-5-oxopentanoate => 5-Aminolevulinate. 5-Aminolevulinate <=> (S)-4-Amino-5-oxopentanoate (R02272, EC 5.4.3.8). Catalysed by glutamate-1-semialdehyde 2,1-aminomutase: Mpal_1726.
4. 5-Aminolevulinate => Porphobilinogen. 2 5-Aminolevulinate <=> Porphobilinogen + 2 H2O (R00036, EC 4.2.1.24). Catalysed by porphobilinogen synthase: Mpal_1727.
5. Porphobilinogen => Hydroxymethylbilane. 4 Porphobilinogen + H2O <=> Hydroxymethylbilane + 4 Ammonia (R00084, EC 2.5.1.61). Catalysed by hydroxymethylbilane synthase: Mpal_1725.
6. Hydroxymethylbilane => Uroporphyrinogen III. Hydroxymethylbilane <=> Uroporphyrinogen III + H2O (R03165, EC 4.2.1.75). Catalysed by uroporphyrinogen-III synthase: Mpal_2749.
7. Uroporphyrinogen III => Coproporphyrinogen III. Uroporphyrinogen III <=> Coproporphyrinogen III + 4 CO2 (R03197, EC 4.1.1.37). Catalysed by uroporphyrinogen decarboxylase: Mpal_1305.
8. Coproporphyrinogen III => Protoporphyrinogen IX. Reaction R03220 or R06895. No gene is listed for this step.
9. Protoporphyrinogen IX => Protoporphyrin. Protoporphyrinogen IX + 3 Quinone <=> Protoporphyrin + 3 Hydroquinone (R09489, EC 1.3.5.3). Catalysed by menaquinone-dependent protoporphyrinogen oxidase: Mpal_1685.
10. Protoporphyrin => Heme. Reaction R00310. No gene is listed for this step.

Reaction sequence 10 (genes listed for only part of it)
1. Uroporphyrinogen III => Precorrin 2. Reaction R03194 (Mpal_1724), as in step 1 of reaction sequence 8.
2. Precorrin 2 => Precorrin 3A. S-Adenosyl-L-methionine + Precorrin 2 <=> S-Adenosyl-L-homocysteine + Precorrin 3A + H+ (R03948, EC 2.1.1.130). Catalysed by precorrin-2/cobalt-factor-2 C20-methyltransferase: Mpal_1722.
3. Precorrin 3A => Precorrin 3B. Reaction R05217. No gene is listed for this step.
4. Precorrin 3B => Precorrin 4. S-Adenosyl-L-methionine + Precorrin 3B <=> S-Adenosyl-L-homocysteine + Precorrin 4 (R05180, EC 2.1.1.131). Catalysed by precorrin-3B C17-methyltransferase / cobalt-factor III methyltransferase: Mpal_1719.
5. Precorrin 4 => Precorrin 5. S-Adenosyl-L-methionine + Precorrin 4 <=> S-Adenosyl-L-homocysteine + Precorrin 5 (R05181, EC 2.1.1.133). Catalysed by precorrin-4/cobalt-precorrin-4 C11-methyltransferase: Mpal_1721.
6. Precorrin 5 => Precorrin 6X. Reaction R05219. No gene is listed for this step.
7. Precorrin 6X => Precorrin 6Y. Reaction R05150. No gene is listed for this step.
8. Precorrin 6Y => Precorrin 8X. Reaction R05149. No gene is listed for this step.
9. Precorrin 8X <=> Hydrogenobyrinate (R05177, EC 5.4.99.61). Catalysed by precorrin-8X/cobalt-precorrin-8 methylmutase: Mpal_1718.
10. Hydrogenobyrinate => Hydrogenobyrinate a,c diamide. Hydrogenobyrinate + 2 L-Glutamine + 2 ATP + 2 H2O <=> Hydrogenobyrinate a,c diamide + 2 Orthophosphate + 2 L-Glutamate + 2 ADP (R05224, EC 6.3.5.9). Catalysed by cobyrinic acid a,c-diamide synthase: Mpal_0741.
11. Hydrogenobyrinate a,c diamide => Cob(II)yrinate a,c diamide. Reaction R05227. No gene is listed for this step.

Reaction sequence 11 (genes listed for only part of it)
1. Sulfur-carrier protein => Adenylyl-[sulfur-carrier protein]. Reaction R07459. No gene is listed for this step.
2. Adenylyl-[sulfur-carrier protein] => Thiocarboxy-[sulfur-carrier protein]. [Enzyme]-S-sulfanylcysteine + Adenylyl-[sulfur-carrier protein] + Reduced acceptor <=> AMP + Thiocarboxy-[sulfur-carrier protein] + [Enzyme]-cysteine + Acceptor (R07461, EC 2.8.1.4). Catalysed by tRNA uracil 4-sulfurtransferase: Mpal_1206, Mpal_1938.
3. New starting compound: L-Tyrosine => Iminoglycine. Reaction R10246. No gene is listed for this step.
4. 1-Deoxy-D-xylulose 5-phosphate + Iminoglycine + Thiocarboxy-[sulfur-carrier protein] => 2-[(2R,5Z)-2-Carboxy-4-methylthiazol-5(2H)-ylidene]ethyl phosphate. Reaction R10247. No gene is listed for this step.
5. 2-[(2R,5Z)-2-Carboxy-4-methylthiazol-5(2H)-ylidene]ethyl phosphate => 2-(2-Carboxy-4-methylthiazol-5-yl)ethyl phosphate. Reaction R09977. No gene is listed for this step.
6. New starting compound: Aminoimidazole ribotide => 4-Amino-2-methyl-5-(phosphooxymethyl)pyrimidine. Aminoimidazole ribotide + S-Adenosyl-L-methionine <=> 4-Amino-2-methyl-5-(phosphooxymethyl)pyrimidine + 5'-Deoxyadenosine + L-Methionine + Formate + CO (R03472, EC 4.1.99.17). Catalysed by phosphomethylpyrimidine synthase: Mpal_0416, Mpal_1977.
7. 4-Amino-2-methyl-5-(phosphooxymethyl)pyrimidine => 4-Amino-5-hydroxymethyl-2-methylpyrimidine diphosphate. ATP + 4-Amino-2-methyl-5-(phosphooxymethyl)pyrimidine <=> ADP + 4-Amino-5-hydroxymethyl-2-methylpyrimidine diphosphate (R04509, EC 2.7.4.7). Catalysed by hydroxymethylpyrimidine/phosphomethylpyrimidine kinase: Mpal_1249.
8. 4-Amino-5-hydroxymethyl-2-methylpyrimidine diphosphate + 2-(2-Carboxy-4-methylthiazol-5-yl)ethyl phosphate => Thiamin monophosphate. 4-Amino-5-hydroxymethyl-2-methylpyrimidine diphosphate + 2-(2-Carboxy-4-methylthiazol-5-yl)ethyl phosphate <=> Thiamin monophosphate + Diphosphate + CO2 (R10712, EC 2.5.1.3). Catalysed by thiamine-phosphate pyrophosphorylase: Mpal_1691; thiamine-phosphate diphosphorylase: Mpal_0478, Mpal_1221.
9. Thiamin monophosphate => Thiamin diphosphate. ATP + Thiamin monophosphate <=> ADP + Thiamin diphosphate (R00617, EC 2.7.4.16). Catalysed by thiamine-monophosphate kinase: Mpal_1192.

Reaction sequence 12 (genes listed for only part of it)
1. L-Aspartate => Iminoaspartate. L-Aspartate + NAD+ <=> Iminoaspartate + NADH + H+ (R07410, EC 1.4.1.21). Catalysed by aspartate dehydrogenase: Mpal_1416, Mpal_2777. Alternatively: L-Aspartate + NADP+ <=> Iminoaspartate + NADPH + H+ (R07407, EC 1.4.1.21). Catalysed by aspartate dehydrogenase: Mpal_1416, Mpal_2777.
2. Iminoaspartate => Quinolinate. Quinolinate + 2 H2O + Orthophosphate <=> Iminoaspartate + Glycerone phosphate (R04292, EC 2.5.1.72). Catalysed by quinolinate synthase: Mpal_1212.
3. Quinolinate => Nicotinate D-ribonucleotide. Nicotinate D-ribonucleotide + Diphosphate + CO2 <=> Quinolinate + 5-Phospho-alpha-D-ribose 1-diphosphate (R03348, EC 2.4.2.19). Catalysed by nicotinate-nucleotide pyrophosphorylase (carboxylating): Mpal_2778.
4. Nicotinate D-ribonucleotide => Deamino-NAD+. Reaction R03005. No gene is listed for this step.
5. Deamino-NAD+ => NAD+. ATP + Deamino-NAD+ + Ammonia <=> AMP + Diphosphate + NAD+ (R00189, EC 6.3.1.5). Catalysed by NAD+ synthase: Mpal_1197.

Reaction sequence 13 (genes listed for only part of it)
1. GTP => 2,5-Diamino-6-(5-phospho-D-ribosylamino)pyrimidin-4(3H)-one. Reaction R00425. No gene is listed for this step.
2. 2,5-Diamino-6-(5-phospho-D-ribosylamino)pyrimidin-4(3H)-one => 2,5-Diamino-6-(5-phospho-D-ribitylamino)pyrimidin-4(3H)-one. 2,5-Diamino-6-(5-phospho-D-ribosylamino)pyrimidin-4(3H)-one + NADH + H+ <=> 2,5-Diamino-6-(5-phospho-D-ribitylamino)pyrimidin-4(3H)-one + NAD+ (R09375, EC 1.1.1.302). Catalysed by 2,5-diamino-6-(ribosylamino)-4(3H)-pyrimidinone 5'-phosphate reductase: Mpal_1313, Mpal_2094. Alternatively: 2,5-Diamino-6-(5-phospho-D-ribosylamino)pyrimidin-4(3H)-one + NADPH + H+ <=> 2,5-Diamino-6-(5-phospho-D-ribitylamino)pyrimidin-4(3H)-one + NADP+ (R09376, EC 1.1.1.302). Catalysed by 2,5-diamino-6-(ribosylamino)-4(3H)-pyrimidinone 5'-phosphate reductase: Mpal_1313, Mpal_2094.
3. 2,5-Diamino-6-(5-phospho-D-ribitylamino)pyrimidin-4(3H)-one => 5-Amino-6-(5'-phospho-D-ribitylamino)uracil. Reaction R09377. No gene is listed for this step.
4. 5-Amino-6-(5'-phospho-D-ribitylamino)uracil => 5-Amino-6-(1-D-ribitylamino)uracil. Reaction R07280. No gene is listed for this step.
5. New starting compound: D-Ribulose 5-phosphate => L-3,4-Dihydroxybutan-2-one 4-phosphate. D-Ribulose 5-phosphate <=> L-3,4-Dihydroxybutan-2-one 4-phosphate + Formate (R07281, EC 4.1.99.12). Catalysed by 3,4-dihydroxy 2-butanone 4-phosphate synthase: Mpal_2513, Mpal_2514.
6. 5-Amino-6-(1-D-ribitylamino)uracil + L-3,4-Dihydroxybutan-2-one 4-phosphate => 6,7-Dimethyl-8-(D-ribityl)lumazine. 5-Amino-6-(1-D-ribitylamino)uracil + L-3,4-Dihydroxybutan-2-one 4-phosphate <=> 6,7-Dimethyl-8-(D-ribityl)lumazine + 2 H2O + Orthophosphate (R04457, EC 2.5.1.78). Catalysed by 6,7-dimethyl-8-ribityllumazine synthase: Mpal_0420.
7. 6,7-Dimethyl-8-(D-ribityl)lumazine => Riboflavin. 2 6,7-Dimethyl-8-(D-ribityl)lumazine <=> Riboflavin + 5-Amino-6-(1-D-ribitylamino)uracil (R00066, EC 2.5.1.9). Catalysed by riboflavin synthase: Mpal_0419.
8. Riboflavin => FMN. Reaction R00549. No gene is listed for this step.
9. FMN => FAD. Reaction R00161. No gene is listed for this step.

Reaction sequence 14 (genes listed for only part of it)
1. 3-Methyl-2-oxobutanoic acid => 2-Dehydropantoate. Reaction R01226. No gene is listed for this step.
2. 2-Dehydropantoate => (R)-Pantoate. Reaction R02472. No gene is listed for this step.
3. (R)-Pantoate => (R)-4-Phosphopantoate. ATP + (R)-Pantoate <=> ADP + (R)-4-Phosphopantoate (R09378, EC 2.7.1.169). Catalysed by pantoate kinase: Mpal_1883.
4. (R)-4-Phosphopantoate => D-4'-Phosphopantothenate. ATP + (R)-4-Phosphopantoate + beta-Alanine <=> AMP + Diphosphate + D-4'-Phosphopantothenate (R09379, EC 6.3.2.36). Catalysed by 4-phosphopantoate---beta-alanine ligase: Mpal_1882.
5. D-4'-Phosphopantothenate => (R)-4'-Phosphopantothenoyl-L-cysteine. CTP + D-4'-Phosphopantothenate + L-Cysteine <=> CMP + Diphosphate + (R)-4'-Phosphopantothenoyl-L-cysteine (R04231, EC 6.3.2.5). Catalysed by phosphopantothenoylcysteine decarboxylase / phosphopantothenate---cysteine ligase: Mpal_1884.
6. (R)-4'-Phosphopantothenoyl-L-cysteine => Pantetheine 4'-phosphate. (R)-4'-Phosphopantothenoyl-L-cysteine <=> Pantetheine 4'-phosphate + CO2 (R03269, EC 4.1.1.36). Catalysed by phosphopantothenoylcysteine decarboxylase / phosphopantothenate---cysteine ligase: Mpal_1884.
7. Pantetheine 4'-phosphate => Dephospho-CoA. ATP + Pantetheine 4'-phosphate <=> Diphosphate + Dephospho-CoA (R03035, EC 2.7.7.3). Catalysed by pantetheine-phosphate adenylyltransferase: Mpal_2538.
8. Dephospho-CoA => CoA. GTP + Dephospho-CoA <=> GDP + CoA (R12608, EC 2.7.1.237). Catalysed by GTP-dependent dephospho-CoA kinase: Mpal_0601.

Reaction sequence 15 (genes listed for only part of it)
1. D-Glyceraldehyde 3-phosphate => (5-Formylfuran-3-yl)methyl phosphate. (5-Formylfuran-3-yl)methyl phosphate + Orthophosphate + 2 H2O <=> 2 D-Glyceraldehyde 3-phosphate (R10935, EC 4.2.3.153). Catalysed by (5-formylfuran-3-yl)methyl phosphate synthase: Mpal_2061.
2. (5-Formylfuran-3-yl)methyl phosphate => [5-(Aminomethyl)furan-3-yl]methyl phosphate. Reaction R11038. No gene is listed for this step.
3. [5-(Aminomethyl)furan-3-yl]methyl phosphate => [5-(Aminomethyl)furan-3-yl]methyl diphosphate. [5-(Aminomethyl)furan-3-yl]methyl phosphate + ATP <=> [5-(Aminomethyl)furan-3-yl]methyl diphosphate + ADP (R11039, EC 2.7.4.31). Catalysed by 5-(aminomethyl)-3-furanmethanol phosphate kinase: Mpal_2593.
4. New starting compound: L-Tyrosine => Tyramine. L-Tyrosine <=> Tyramine + CO2 (R00736, EC 4.1.1.25). Catalysed by tyrosine decarboxylase / aspartate 1-decarboxylase: Mpal_2080.
5. Tyramine => gamma-Glutamyltyramine. ATP + Tyramine + L-Glutamate <=> ADP + Orthophosphate + gamma-Glutamyltyramine (R10902, EC 6.3.4.24). Catalysed by tyramine---L-glutamate ligase: Mpal_0581.
6. [5-(Aminomethyl)furan-3-yl]methyl diphosphate + gamma-Glutamyltyramine => (4-{4-[2-(gamma-L-Glutamylamino)ethyl]phenoxymethyl}furan-2-yl)methanamine. [5-(Aminomethyl)furan-3-yl]methyl diphosphate + gamma-Glutamyltyramine <=> (4-{4-[2-(gamma-L-Glutamylamino)ethyl]phenoxymethyl}furan-2-yl)methanamine + Diphosphate (R11040, EC 2.5.1.131). Catalysed by (4-(4-[2-(gamma-L-glutamylamino)ethyl]phenoxymethyl)furan-2-yl)methanamine synthase: Mpal_0580.

Reaction sequence 16
1. Sirohydrochlorin => Nickel-sirohydrochlorin. Sirohydrochlorin + Nickel(2+) <=> Nickel-sirohydrochlorin + 2 H+ (R11626, EC 4.99.1.11). Catalysed by sirohydrochlorin cobalto/nickelchelatase: Mpal_0681.
2. Nickel-sirohydrochlorin => Nickel-sirohydrochlorin a,c-diamide. Nickel-sirohydrochlorin + 2 ATP + 2 L-Glutamine + 2 H2O <=> Nickel-sirohydrochlorin a,c-diamide + 2 ADP + 2 L-Glutamate + 2 Orthophosphate (R11627, EC 6.3.5.12). Catalysed by Ni-sirohydrochlorin a,c-diamide synthase: Mpal_0678.
3. Nickel-sirohydrochlorin a,c-diamide => 15,17(3)-Seco-F430-17(3)-acid. ATP + Nickel-sirohydrochlorin a,c-diamide + 3 Reduced acceptor + H2O <=> ADP + Orthophosphate + 15,17(3)-Seco-F430-17(3)-acid + 3 Acceptor (R11628, EC 6.3.3.7). Catalysed by Ni-sirohydrochlorin a,c-diamide reductive cyclase subunit CfbD: Mpal_0679.
4. 15,17(3)-Seco-F430-17(3)-acid => Coenzyme F430. 15,17(3)-Seco-F430-17(3)-acid + ATP <=> Coenzyme F430 + ADP + Orthophosphate (R11629, EC 6.4.1.9). Catalysed by coenzyme F430 synthetase: Mpal_0680.

Reaction sequence 17 (genes listed for only part of it)
1. Tetrahydrofolate => 5,10-Methylenetetrahydrofolate. 5,10-Methylenetetrahydrofolate + Glycine + H2O <=> Tetrahydrofolate + L-Serine (R00945, EC 2.1.2.1). Catalysed by glycine hydroxymethyltransferase: Mpal_0745.
2. 5,10-Methylenetetrahydrofolate <=> 5,10-Methenyltetrahydrofolate. 5,10-Methylenetetrahydrofolate + NADP+ <=> 5,10-Methenyltetrahydrofolate + NADPH (R01220, EC 1.5.1.5). Catalysed by methylenetetrahydrofolate dehydrogenase (NADP+) / methenyltetrahydrofolate cyclohydrolase: Mpal_0744.
3. 5,10-Methenyltetrahydrofolate <=> 10-Formyltetrahydrofolate. 5,10-Methenyltetrahydrofolate + H2O <=> 10-Formyltetrahydrofolate + H+ (R01655, EC 3.5.4.9). Catalysed by methylenetetrahydrofolate dehydrogenase (NADP+) / methenyltetrahydrofolate cyclohydrolase: Mpal_0744.
4. 10-Formyltetrahydrofolate => Tetrahydrofolate. Reaction R00943. No gene is listed for this step.

Further reactions
  4-Hydroxy-3-polyprenylbenzoate => 2-Polyprenylphenol. 2-Polyprenylphenol + CO2 <=> 4-Hydroxy-3-polyprenylbenzoate (R04985, EC 4.1.1.98). Catalysed by flavin prenyltransferase: Mpal_0509.
  Adenosyl cobyrinate a,c diamide => Adenosyl cobyrinate hexaamide. Adenosyl cobyrinate a,c diamide + 4 L-Glutamine + 4 ATP + 4 H2O <=> Adenosyl cobyrinate hexaamide + 4 L-Glutamate + 4 Orthophosphate + 4 ADP (R05225, EC 6.3.5.10). Catalysed by adenosylcobyric acid synthase: Mpal_1991.
  Adenosyl cobyrinate hexaamide => Adenosyl cobinamide. ATP + Adenosyl cobyrinate hexaamide + (R)-1-Aminopropan-2-ol <=> ADP + Orthophosphate + Adenosyl cobinamide (R07302, EC 6.3.1.10). Catalysed by adenosylcobinamide-phosphate synthase: Mpal_2229.
  Adenosyl cobyrinate hexaamide => Adenosyl cobinamide phosphate. Adenosyl cobyrinate hexaamide + D-1-Aminopropan-2-ol O-phosphate + ATP <=> Adenosyl cobinamide phosphate + ADP + Orthophosphate (R06529, EC 6.3.1.10). Catalysed by adenosylcobinamide-phosphate synthase: Mpal_2229.
  Adenosine-GDP-cobinamide + alpha-Ribazole => Cobamide coenzyme. Cobamide coenzyme + GMP <=> Adenosine-GDP-cobinamide + alpha-Ribazole (R05223, EC 2.7.8.26). Catalysed by adenosylcobinamide-GDP ribazoletransferase: Mpal_1550.
  L-Formylkynurenine => L-Kynurenine. L-Formylkynurenine + H2O <=> Formate + L-Kynurenine (R01959, EC 3.5.1.9). Catalysed by arylformamidase: Mpal_0317.
  D-Mannose 1-phosphate => GDP-mannose. GTP + D-Mannose 1-phosphate <=> Diphosphate + GDP-mannose (R00885, EC 2.7.7.13). Catalysed by mannose-1-phosphate guanylyltransferase: Mpal_2168.
  6-(Hydroxymethyl)-7,8-dihydropterin => Dihydropteroate. 6-(Hydroxymethyl)-7,8-dihydropterin + 4-Aminobenzoate <=> Dihydropteroate + H2O (R03066, EC 2.5.1.15). Catalysed by dihydropteroate synthase: Mpal_0743.
  6-Hydroxymethyl-7,8-dihydropterin diphosphate => Dihydropteroate. 6-Hydroxymethyl-7,8-dihydropterin diphosphate + 4-Aminobenzoate <=> Diphosphate + Dihydropteroate (R03067, EC 2.5.1.15). Catalysed by dihydropteroate synthase: Mpal_0743.
  L-Valine <=> 3-Methyl-2-oxobutanoic acid. L-Valine + 2-Oxoglutarate <=> 3-Methyl-2-oxobutanoic acid + L-Glutamate (R01214, EC 2.6.1.42). Catalysed by branched-chain amino acid aminotransferase: Mpal_0677.
  L-Aspartate => beta-Alanine. L-Aspartate <=> beta-Alanine + CO2 (R00489, EC 4.1.1.11). Catalysed by tyrosine decarboxylase / aspartate 1-decarboxylase: Mpal_2080.
  D-Ribose 5-phosphate + D-Glyceraldehyde 3-phosphate + L-Glutamine => Pyridoxal phosphate. D-Ribose 5-phosphate + D-Glyceraldehyde 3-phosphate + L-Glutamine <=> Pyridoxal phosphate + L-Glutamate + 3 H2O + Orthophosphate (R10089, EC 4.3.3.6). Catalysed by pyridoxal 5'-phosphate synthase pdxS subunit: Mpal_2228; pyridoxal 5'-phosphate synthase pdxT subunit: Mpal_2227.
  7,8-Dihydroneopterin 3'-triphosphate => 6-Pyruvoyltetrahydropterin. 7,8-Dihydroneopterin 3'-triphosphate <=> 6-Pyruvoyltetrahydropterin + Triphosphate (R04286, EC 4.2.3.12). Catalysed by 6-pyruvoyltetrahydropterin/6-carboxytetrahydropterin synthase: Mpal_0282.
  4-Methyl-5-(2-phosphooxyethyl)thiazole + 4-Amino-5-hydroxymethyl-2-methylpyrimidine diphosphate => Thiamin monophosphate. 4-Amino-5-hydroxymethyl-2-methylpyrimidine diphosphate + 4-Methyl-5-(2-phosphooxyethyl)thiazole <=> Diphosphate + Thiamin monophosphate (R03223, EC 2.5.1.3). Catalysed by thiamine-phosphate pyrophosphorylase: Mpal_1691; thiamine-phosphate diphosphorylase: Mpal_0478, Mpal_1221.
  NAD+ => NADP+. ATP + NAD+ <=> ADP + NADP+ (R00104, EC 2.7.1.23). Catalysed by NAD+ kinase: Mpal_2339.
  6-Hydroxymethyl-7,8-dihydropterin diphosphate => N-[(7,8-Dihydropterin-6-yl)methyl]-4-(beta-D-ribofuranosyl)aniline 5'-phosphate. 6-Hydroxymethyl-7,8-dihydropterin diphosphate + 4-(beta-D-Ribofuranosyl)aniline 5'-phosphate <=> N-[(7,8-Dihydropterin-6-yl)methyl]-4-(beta-D-ribofuranosyl)aniline 5'-phosphate + Diphosphate (R10339, EC 2.5.1.105). Catalysed by 7,8-dihydropterin-6-yl-methyl-4-(beta-D-ribofuranosyl)aminobenzene 5'-phosphate synthase: Mpal_1437, Mpal_1529.
  4-Amino-5-hydroxymethyl-2-methylpyrimidine => 4-Amino-2-methyl-5-(phosphooxymethyl)pyrimidine. ATP + 4-Amino-5-hydroxymethyl-2-methylpyrimidine <=> ADP + 4-Amino-2-methyl-5-(phosphooxymethyl)pyrimidine (R03471, EC 2.7.1.49). Catalysed by hydroxymethylpyrimidine/phosphomethylpyrimidine kinase: Mpal_1249.
  5-(2-Hydroxyethyl)-4-methylthiazole => 4-Methyl-5-(2-phosphooxyethyl)thiazole. ATP + 5-(2-Hydroxyethyl)-4-methylthiazole <=> ADP + 4-Methyl-5-(2-phosphooxyethyl)thiazole (R04448, EC 2.7.1.50). Catalysed by hydroxyethylthiazole kinase: Mpal_1692.
  Enzyme N6-(dihydrolipoyl)lysine <=> Enzyme N6-(lipoyl)lysine. Enzyme N6-(dihydrolipoyl)lysine + NAD+ <=> Enzyme N6-(lipoyl)lysine + NADH + H+ (R07618, EC 1.8.1.4). Catalysed by dihydrolipoyl dehydrogenase: Mpal_1205.
  L-Methionine => S-Adenosyl-L-methionine. Orthophosphate + Diphosphate + S-Adenosyl-L-methionine <=> ATP + L-Methionine + H2O (R00177, EC 2.5.1.6). Catalysed by S-adenosylmethionine synthetase: Mpal_1744.
  5,6,7,8-Tetrahydromethanopterin => Tetrahydrosarcinapterin. ATP + 5,6,7,8-Tetrahydromethanopterin + L-Glutamate <=> ADP + Orthophosphate + Tetrahydrosarcinapterin (R09594, EC 6.3.2.33). Catalysed by tetrahydromethanopterin:alpha-L-glutamate ligase: Mpal_2364.
  L-Cysteine => [Enzyme]-S-sulfanylcysteine. [Enzyme]-cysteine + L-Cysteine <=> [Enzyme]-S-sulfanylcysteine + L-Alanine (R07460, EC 2.8.1.7). Catalysed by cysteine desulfurase: Mpal_1371, Mpal_1672, Mpal_1837.

This pathway is Biosynthesis of cofactors - Methanosphaerula palustris.
KEGG pathway mpl01240
Class: Pathway map

Modules complete in this genome
  Adenine ribonucleotide biosynthesis, IMP => ADP,ATP (M00049)
  De novo pyrimidine biosynthesis, glutamine (+ PRPP) => UMP (M00051)
  Pyrimidine ribonucleotide biosynthesis, UMP => UDP/UTP,CDP/CTP (M00052)
  F420 biosynthesis, archaea (M00378)
  2-Oxocarboxylic acid chain extension, 2-oxoglutarate => 2-oxoadipate => 2-oxopimelate => 2-oxosuberate (M00608)
  Heme biosynthesis, archaea, siroheme => heme (M00847)
  Molybdenum cofactor biosynthesis, GTP => molybdenum cofactor (M00880)
  Pyridoxal phosphate biosynthesis, R5P + glyceraldehyde-3P + glutamine => pyridoxal-P (M00916)
